glycine betaine degradation II (mammalian) in an organism or community that the file does not name
Subsystem of C_symbiosum (DriesClose/Validation-PaRMMoSaHN), a genome-scale metabolic model of an organism or community that the file does not name. It holds 4 reactions and 2 genes.

- Homocysteine + BET → L-Methionine + Dimethylglycine in the cytosol. Trimethylaminoacetate:L-homosysteine S-methyltransferase (EC 2.1.1.5), encoded by NOEMGP_19250.
- H2O + H+ + FAD + Dimethylglycine ⇌ Formaldehyde + FADH2 + Sarcosine in the cytosol. dimethylglycine dehydrogenase (EC 1.5.8.4), encoded by NOEMGP_14245.
- H2O + Glycine + 5-10-Methylenetetrahydrofolate ⇌ L-Serine + Tetrahydrofolate in the cytosol. 5,10-Methylenetetrahydrofolate:glycine hydroxymethyltransferase (EC 2.1.2.1), no gene assigned.
- L-Serine + H4MPT → H2O + Glycine + 5,10-Methylenetetrahydromethanopterin in the cytosol. 5,10-methylenetetrahydromethanopterin:glycine hydroxymethyltransferase (EC 2.1.2.1), no gene assigned.